Exchange and demand reactions in Lactobacillus helveticus CNRZ32
Subsystem of KBase model GCF_000422165.1, a genome-scale metabolic model of Lactobacillus helveticus CNRZ32. It holds 81 reactions.

Boundary reactions, extracellular space, leaves the system: Arsenate; Gly-Gln; CELB; CO2; Gly-Tyr; Gly-Phe; Riboflavin; Glycine; L-Serine; N2; Amylotriose; Glycerol-3-phosphate; ala-L-asp-L; Gly-Cys; Gly-Leu; ala-L-glu-L; Thiamin; D-Alanine; D-Methionine; Salicin; L-Isoleucine; Sorbitol; Dulcose; D-Mannose; Hg2+; gly-glu-L; D-Mannitol; Sucrose; met-L-ala-L; Maltose; XAN; gly-asn-L; HYXN; L-methionine R-oxide; D-Serine; Ala-His; Uracil; Ursin; Gly-Met; L-Leucine; Cys-Gly; Spermidine; Maltohexaose; ala-L-Thr-L; L-Glutamine; L-Valine; Ala-Gln; Cd2+; Arsenite; gly-pro-L; L-alanylglycine; Ala-Leu; Glycerol; L-Methionine S-oxide; BIOT; GLUM; gly-asp-L; Putrescine; Pb; N-Acetyl-D-glucosamine; TRHL; L-Methionine; D-Fructose.

Boundary reactions, extracellular space, both ways: Co2+; Zn2+; Mg; Cl-; Mn2+; fe3; D-Glucose; NH3; Na+; Phosphate; Ca2+; K+; O2; H+; H2O; Cu2+; Sulfate.

Boundary reactions, cytosol, leaves the system: Biomass.